One subsystem of all_models_refined (auz107/DS_Lab), a genome-scale metabolic model of Synechocystis sp. PCC 6803: 10 reactions and 6 genes.

- D-Ribulose 5-phosphate -> H+ + 3,4-dihydroxy-2-butanone 4-phosphate + Formate in the cytosol. 3,4-Dihydroxy-2-butanone-4-phosphate synthase (EC 4.1.99.12), encoded by sll1894.
- 3,4-dihydroxy-2-butanone 4-phosphate + 4-(1-D-Ribitylamino)-5-aminouracil -> 2 H2O + Phosphate + 6,7-Dimethyl-8-(1-D-ribityl)lumazine in the cytosol. riboflavin synthase (EC 2.5.1.78, 2.5.1.9), encoded by sll1282.
- 2 6,7-Dimethyl-8-(1-D-ribityl)lumazine -> Riboflavin + 4-(1-D-Ribitylamino)-5-aminouracil in the cytosol. riboflavin synthase(b) (EC 2.5.1.9), encoded by sll0300.
- ATP + Riboflavin -> ADP + H+ + FMN in the cytosol. riboflavin kinase (EC 2.7.1.26), encoded by slr1882.
- H2O + FMN -> Phosphate + Riboflavin in the cytosol. acid phosphatase (FMN), encoded by sll1108.
- ATP + H+ + FMN -> Diphosphate + Flavin adenine dinucleotide oxidized in the cytosol. FMN adenylyltransferase (EC 2.7.7.2), encoded by slr1882.
- 3 H2O + GTP -> 2 H+ + Diphosphate + Formate + 2,5-Diamino-6-hydroxy-4-(5'-phosphoribosylamino)-pyrimidine in the cytosol. GTP cyclohydrolase II, encoded by sll1894.
- H+ + H2O + 2,5-Diamino-6-hydroxy-4-(5'-phosphoribosylamino)-pyrimidine -> Ammonium + 5-Amino-6-(5'-phosphoribosylamino)uracil in the cytosol. diaminohydroxyphosphoribosylaminopyrimidine deaminase, encoded by slr0066.
- H+ + Nicotinamide adenine dinucleotide phosphate - reduced + 5-Amino-6-(5'-phosphoribosylamino)uracil -> Nicotinamide adenine dinucleotide phosphate + 5-Amino-6-(5'-phosphoribitylamino)uracil in the cytosol. 5-amino-6-(5-phosphoribosylamino)uracil reductase (EC 1.1.1.193), encoded by slr0066.
- H2O + 5-Amino-6-(5'-phosphoribitylamino)uracil -> Phosphate + 4-(1-D-Ribitylamino)-5-aminouracil in the cytosol. pyrimidine phosphatase (EC 3.1.3.-, 3.1.3.104), no gene assigned.

Genes: sll1108, slr0066, sll1894, slr1882, sll1282, sll0300

Subsystem: Riboflavin metabolism